Pathway: Pentose phosphate pathway - Buchnera aphidicola Bp (Baizongia pistaciae)
KEGG pathway bab00030
Organism: Buchnera aphidicola Bp (Baizongia pistaciae) (Prokaryotes > Bacteria > Enterobacteria > Buchnera)
The steps and any description are KEGG's general ones. This genome's genes are matched to them by orthology.
Class: Metabolism > Carbohydrate metabolism

The pentose phosphate pathway is a process of glucose turnover that produces NADPH as reducing equivalents and pentoses as essential parts of nucleotides. There are two different phases in the pathway. One is irreversible oxidative phase in which glucose-6P is converted to ribulose-5P by oxidative decarboxylation, and NADPH is generated. The other is reversible non-oxidative phase in which phosphorylated sugars are interconverted to generate xylulose-5P, ribulose-5P, and ribose-5P. Phosphoribosyl pyrophosphate (PRPP) formed from ribose-5P is an activated compound used in the biosynthesis of histidine and purine/pyrimidine nucleotides. This pathway map also shows the Entner-Doudoroff pathway where 6-P-gluconate is dehydrated and then cleaved into pyruvate and glyceraldehyde-3P.

Pentose phosphate pathway (Pentose phosphate cycle) (module M00004, complete in this genome):
1. beta-D-Glucose 6-phosphate => D-Glucono-1,5-lactone 6-phosphate. beta-D-Glucose 6-phosphate + NADP+ <=> D-Glucono-1,5-lactone 6-phosphate + NADPH + H+ (R02736, EC 1.1.1.363, 1.1.1.49). Catalysed by glucose-6-phosphate 1-dehydrogenase: zwf (bbp_298). Alternatively: beta-D-Glucose 6-phosphate + NAD+ <=> D-Glucono-1,5-lactone 6-phosphate + NADH + H+ (R10907, EC 1.1.1.363). Catalysed by glucose-6-phosphate 1-dehydrogenase: zwf.
2. D-Glucono-1,5-lactone 6-phosphate => 6-Phospho-D-gluconate. D-Glucono-1,5-lactone 6-phosphate + H2O <=> 6-Phospho-D-gluconate (R02035, EC 3.1.1.31). Catalysed by 6-phosphogluconolactonase: ybhE (bbp_274).
3. 6-Phospho-D-gluconate => D-Ribulose 5-phosphate. 6-Phospho-D-gluconate + NADP+ <=> D-Ribulose 5-phosphate + CO2 + NADPH + H+ (R01528, EC 1.1.1.44). Catalysed by 6-phosphogluconate dehydrogenase: gnd (bbp_101). Alternatively: 6-Phospho-D-gluconate + NAD+ <=> D-Ribulose 5-phosphate + CO2 + NADH + H+ (R10221, EC 1.1.1.343). Catalysed by 6-phosphogluconate dehydrogenase: gnd.
4. D-Ribulose 5-phosphate <=> D-Xylulose 5-phosphate (R01529, EC 5.1.3.1). Catalysed by ribulose-phosphate 3-epimerase: rpe (bbp_479).
5. From the product of step 3: D-Ribulose 5-phosphate <=> D-Ribose 5-phosphate. D-Ribose 5-phosphate <=> D-Ribulose 5-phosphate (R01056, EC 5.3.1.6). Catalysed by ribose 5-phosphate isomerase A: rpiA (bbp_371).
6. D-Ribose 5-phosphate + D-Xylulose 5-phosphate <=> Sedoheptulose 7-phosphate + D-Glyceraldehyde 3-phosphate. Sedoheptulose 7-phosphate + D-Glyceraldehyde 3-phosphate <=> D-Ribose 5-phosphate + D-Xylulose 5-phosphate (R01641, EC 2.2.1.1). Catalysed by transketolase: tktB (bbp_088).
7. Sedoheptulose 7-phosphate + D-Glyceraldehyde 3-phosphate <=> D-Erythrose 4-phosphate + D-Fructose 6-phosphate (R08575, EC 2.2.1.2). Catalysed by transaldolase: talA (bbp_087).
8. D-Erythrose 4-phosphate + D-Xylulose 5-phosphate <=> D-Fructose 6-phosphate + D-Glyceraldehyde 3-phosphate. D-Fructose 6-phosphate + D-Glyceraldehyde 3-phosphate <=> D-Erythrose 4-phosphate + D-Xylulose 5-phosphate (R01067, EC 2.2.1.1). Catalysed by transketolase: tktB.
9. D-Fructose 6-phosphate <=> alpha-D-Glucose 6-phosphate. alpha-D-Glucose 6-phosphate <=> D-Fructose 6-phosphate (R13199, EC 5.3.1.9). Catalysed by glucose-6-phosphate isomerase: pgi (bbp_518).
10. alpha-D-Glucose 6-phosphate <=> beta-D-Glucose 6-phosphate (R02739, EC 5.3.1.9). Catalysed by glucose-6-phosphate isomerase: pgi.

Formaldehyde assimilation, ribulose monophosphate pathway (module M00345, partly present):
1. D-Ribulose 5-phosphate + Formaldehyde <=> D-arabino-Hex-3-ulose 6-phosphate. Reaction R05338. No gene is listed for this step.
2. D-arabino-Hex-3-ulose 6-phosphate <=> D-Fructose 6-phosphate. Reaction R05339. No gene is listed for this step.
3. D-Fructose 6-phosphate => D-Fructose 1,6-bisphosphate. ATP + D-Fructose 6-phosphate <=> ADP + D-Fructose 1,6-bisphosphate (R00756, EC 2.7.1.11). Catalysed by 6-phosphofructokinase 1: pfkA (bbp_284).
4. D-Fructose 1,6-bisphosphate <=> D-Glyceraldehyde 3-phosphate. D-Fructose 1,6-bisphosphate <=> Glycerone phosphate + D-Glyceraldehyde 3-phosphate (R01068, EC 4.1.2.13). Catalysed by fructose-bisphosphate aldolase, class II: fba (bbp_401).

Further reactions:
- D-Ribose 5-phosphate <=> 5-Phospho-alpha-D-ribose 1-diphosphate. ATP + D-Ribose 5-phosphate <=> AMP + 5-Phospho-alpha-D-ribose 1-diphosphate (R01049, EC 2.7.6.1). Catalysed by ribose-phosphate pyrophosphokinase: prsA (bbp_159).
- alpha-D-Glucose 6-phosphate <=> beta-D-Fructose 6-phosphate (R02740, EC 5.3.1.9). Catalysed by glucose-6-phosphate isomerase: pgi.
- alpha-D-Ribose 1-phosphate <=> D-Ribose 5-phosphate (R01057, EC 5.4.2.7). Catalysed by phosphopentomutase: deoB (bbp_484).
- 2-Deoxy-D-ribose 1-phosphate <=> 2-Deoxy-D-ribose 5-phosphate (R02749, EC 5.4.2.7). Catalysed by phosphopentomutase: deoB.

Modules complete in this genome:
- Pentose phosphate pathway (Pentose phosphate cycle) (M00004)
- PRPP biosynthesis, ribose-5P => PRPP (M00005)
- Pentose phosphate pathway, oxidative phase, glucose-6P => ribulose-5P (M00006)
- Pentose phosphate pathway, non-oxidative phase, fructose-6P => ribose-5P (M00007)
